Primary bile acid biosynthesis in Odoribacter splanchnicus (metagenomic species pangenome msp_0062)
Subsystem of Gut microbiome atlas model msp_0062, a genome-scale metabolic model of Odoribacter splanchnicus (metagenomic species pangenome msp_0062). It holds 4 reactions.
The model file names no subsystems; reactions are grouped by the subsystem or pathway that their identifiers have in BiGG, VMH, KEGG or MetaCyc, so a group may be only a fragment of its pathway.

reaction | equation | compartment | EC | gene rule | PMID
Taurocholate amidohydrolase | H2O + Taurocholate ⇌ Taurine + Cholate | cytosol | 3.5.1.24 | - | -
chenodeoxycholoyltaurine amidohydrolase | H2O + Taurochenodeoxycholate ⇌ Taurine + Chenodiol | cytosol | 3.5.1.24, 3.5.1.74 | - | -
Glycochenodeoxycholate amidohydrolase | H2O + Glycochenodeoxycholate ⇌ Glycine + Chenodiol | cytosol | 3.5.1.24 | - | -
Glycocholate amidohydrolase | H2O + Glycocholate ⇌ Glycine + Cholate | cytosol | 3.5.1.24 | - | -